Pathway: Taurine and hypotaurine metabolism - Klebsiella michiganensis M1
KEGG pathway kom00430
Organism: Klebsiella michiganensis M1 (Prokaryotes > Bacteria > Enterobacteria > Klebsiella)
Projected from a reference pathway through KEGG orthologs, so not all of it need apply to this organism.
Class: Metabolism > Metabolism of other amino acids

Phosphate acetyltransferase-acetate kinase pathway, acetyl-CoA => acetate (module M00579, complete in this genome):
(1) Acetyl-CoA <=> Acetyl phosphate. Acetyl-CoA + Orthophosphate <=> CoA + Acetyl phosphate (R00230, EC 2.3.1.8). Catalysed by phosphate acetyltransferase: HR38_24570; putative phosphotransacetylase: HR38_08475.
(2) Acetyl phosphate <=> Acetate. ATP + Acetate <=> ADP + Acetyl phosphate (R00315, EC 2.7.2.1). Catalysed by acetate kinase: HR38_24565.

Further reactions:
- 2-Oxoglutarate + Taurine => L-Glutamate + Sulfoacetaldehyde. Taurine + 2-Oxoglutarate <=> Sulfoacetaldehyde + L-Glutamate (R01684, EC 2.6.1.55). Catalysed by taurine---2-oxoglutarate transaminase: HR38_12520.
- Sulfoacetaldehyde => 2-Hydroxyethanesulfonate. Sulfoacetaldehyde + NADPH + H+ <=> 2-Hydroxyethanesulfonate + NADP+ (R02600, EC 1.1.1.313). Catalysed by sulfoacetaldehyde reductase: HR38_12515.
- Taurine => 5-L-Glutamyl-taurine. (5-L-Glutamyl)-peptide + Taurine <=> Peptide + 5-L-Glutamyl-taurine (R01687, EC 2.3.2.2). Catalysed by gamma-glutamyltranspeptidase / glutathione hydrolase: ggt (HR38_03350).
- Taurine => Aminoacetaldehyde + Sulfite. Taurine + 2-Oxoglutarate + Oxygen <=> Sulfite + Aminoacetaldehyde + Succinate + CO2 (R05320, EC 1.14.11.17). Catalysed by taurine dioxygenase: tauD (HR38_11055).

Modules complete in this genome:
- Phosphate acetyltransferase-acetate kinase pathway, acetyl-CoA => acetate (M00579)
